iECOK1_1307 (pascalaldo/bigg_models_data): Threonine and Lysine Metabolism
Organism: an organism or community that the file does not name
17 reactions and 17 genes.
The model file names no subsystems; reactions are grouped by the subsystem or pathway that their identifiers have in BiGG, VMH, KEGG or MetaCyc, so a group may be only a fragment of its pathway.

1. aspartate kinase, EC 2.7.2.4
   L-Aspartate + ATP <=> 4-Phospho-L-aspartate + ADP  (cytosol)
   Genes: ECOK1_0002 or ECOK1_4408 or ECOK1_4509

2. aspartate-semialdehyde dehydrogenase, EC 1.2.1.11
   L-Aspartate 4-semialdehyde + NADP+ + Phosphate <=> 4-Phospho-L-aspartate + H+ + NADPH  (cytosol)
   Genes: ECOK1_3858

3. L-allo-threonine dehydrogenase, EC 1.1.1.381
   L-Allo-threonine + NADP+ <=> L-2-Amino-3-oxobutanoate + H+ + NADPH  (cytosol)
   Genes: ECOK1_1692

4. L-2-amino-3-oxobutanoate decarboxylation (spontaneous), EC 1.1.1.381
   L-2-Amino-3-oxobutanoate + H+ => Aminoacetone + CO2  (cytosol)
   Genes: none (spontaneous)

5. aminopropanol dehydrogenase reversible, EC 1.1.1.75, 2.3.1.37
   Aminoacetone + H+ + NADH <=> 1-Aminopropan-2-ol + NAD+  (cytosol)
   Genes: ECOK1_4418

6. homoserine dehydrogenase (NADPH), EC 1.1.1.3
   L-Homoserine + NADP+ <=> L-Aspartate 4-semialdehyde + H+ + NADPH  (cytosol)
   Genes: ECOK1_4408 or ECOK1_0002

7. dihydrodipicolinate synthase
   L-Aspartate 4-semialdehyde + Pyruvate => 2,3-Dihydrodipicolinate + 2 H2O + H+  (cytosol)
   Genes: ECOK1_2786

8. dihydrodipicolinate reductase (NADPH), EC 1.3.1.26
   2,3-Dihydrodipicolinate + H+ + NADPH => NADP+ + 2,3,4,5-Tetrahydrodipicolinate  (cytosol)
   Genes: ECOK1_0028

9. tetrahydrodipicolinate succinylase, EC 2.3.1.117
   H2O + Succinyl-CoA + 2,3,4,5-Tetrahydrodipicolinate => CoA + N-Succinyl-2-L-amino-6-oxoheptanedioate  (cytosol)
   Genes: ECOK1_0167

10. succinyldiaminopimelate transaminase, EC 2.6.1.17
   2-Oxoglutarate + N-Succinyl-LL-2,6-diaminoheptanedioate <=> L-Glutamate + N-Succinyl-2-L-amino-6-oxoheptanedioate  (cytosol)
   Genes: ECOK1_3779

11. homoserine kinase, EC 2.7.1.39
   ATP + L-Homoserine => ADP + H+ + O-Phospho-L-homoserine  (cytosol)
   Genes: ECOK1_0003

12. threonine synthase, EC 4.2.3.1
   H2O + O-Phospho-L-homoserine => Phosphate + L-Threonine  (cytosol)
   Genes: ECOK1_0004

13. phospho-L-threonine phosphatase (periplasmic), EC 3.1.3
   H2O + L-Threonine O-3-phosphate => Phosphate + L-Threonine  (periplasm)
   Genes: ECOK1_4556

14. succinyl-diaminopimelate desuccinylase, EC 3.5.1.18
   H2O + N-Succinyl-LL-2,6-diaminoheptanedioate => LL-2,6-Diaminoheptanedioate + Succinate  (cytosol)
   Genes: ECOK1_2779

15. diaminopimelate epimerase, EC 5.1.1.7
   LL-2,6-Diaminoheptanedioate <=> meso-2,6-Diaminoheptanedioate  (cytosol)
   Genes: ECOK1_4258

16. diaminopimelate decarboxylase, EC 4.1.1.20
   meso-2,6-Diaminoheptanedioate + H+ => CO2 + L-Lysine  (cytosol)
   Genes: ECOK1_3242

17. lysine decarboxylase, EC 4.1.1.18
   H+ + L-Lysine => 1,5-Diaminopentane + CO2  (cytosol)
   Genes: ECOK1_4643

Genes: ECOK1_4418, ECOK1_3858, ECOK1_0002, ECOK1_4408, ECOK1_4509, ECOK1_1692, ECOK1_3242, ECOK1_4258, ECOK1_0028, ECOK1_2786, ECOK1_0003, ECOK1_4643, ECOK1_4556, ECOK1_2779, ECOK1_3779, ECOK1_0167, ECOK1_0004